Staphylococcus_aureus_subsp._aureus_Mu50_SEED_model (yw595/SEED): Fructose and mannose metabolism
Organism: Staphylococcus aureus subsp. aureus Mu50
3 reactions and 4 genes.
The model file names no subsystems; reactions are grouped by the subsystem or pathway that their identifiers have in BiGG, VMH, KEGG or MetaCyc, so a group may be only a fragment of its pathway.

reaction | equation | compartment | EC | gene rule | PMID
rxn01870: D-Fructose 1-phosphate D-glyceraldehyde-3-phosphate-lyase | D-fructose-1-phosphate <=> Glycerone-phosphate + D-Glyceraldehyde | cytosol | 4.1.2.13 | peg.2125 | -
rxn01492: ATP:D-fructose-1-phosphate 6-phosphotransferase | ATP + D-fructose-1-phosphate <=> ADP + D-fructose-1,6-bisphosphate | cytosol | 2.7.1.56 | peg.2193 and peg.699 | -
rxn01329: D-Mannose 6-phosphate 1,6-phosphomutase | D-mannose-6-phosphate <=> D-Mannose1-phosphate | cytosol | 5.4.2.8 | peg.2491 | -